iPfal19 (maureencarey/paradigm): Reactions with no subsystem (part 2 of 2)
Organism: Plasmodium falciparum 3D7
282 reactions and 181 genes.

122. lipid aggregate reaction for biomass
   0.2 acyl - phosphatidylglycerol (total) + 4 diacyl - phosphatidylglycerol (total) + 35 Phosphatidylcholine (total) + 18 Phosphatidylethanolamine (total) + 1.5 Phosphatidylglycerol (total) + 4.25 Phosphatidylinositol (total) + 0.519 holesterol + 14 Sphingomyelin (generic) + 1.5 triacylglycerols (total) → lipid  (cytosol)

123. acoa_prod6
   Hexadecenoyl CoA n C161CoA → acoa  (cytosol)

124. acoa_prod11
   Octadecenoyl CoA n C181CoA → acoa  (cytosol)

125. acoa_prod12
   Palmitoyl CoA n C160CoA → acoa  (cytosol)

126. acoa_prod14
   Stearoyl CoA n C180CoA → acoa  (cytosol)

127. acoa_prod16
   Tetradecenoyl CoA n C141CoA → acoa  (cytosol)

128. lipid4
   CDP-Diacylglycerol ⇌ CDP 1 2 didodecanoylglycerol + CDP 1 2 dihexadec 9 enoylglycerol + CDP 1 2 dihexadecanoylglycerol + CDP 1 2 dioctadec 11 enoylglycerol + CDP 1 2 dioctadecanoylglycerol + CDP 1 2 ditetradec 7 enoylglycerol + CDP 1 2 ditetradecanoylglycerol  (cytosol)

129. lipid6
   Lipid ⇌ Decanoate n C100 + Dodecanoate n C120 + Hexadecanoate n C160 + Hexadecenoate n C161 + Hexanoate n C60 + octadecanoate n C180 + octadecenoate n C181 + octanoate n C80 + tetradecanoate n C140 + tetradecenoate n C141  (extracellular)

130. lipid7
   LipidCoa ⇌ Decanoyl CoA n C100CoA + Dodecanoyl CoA n C120CoA + Hexadecenoyl CoA n C161CoA + Hexanoyl CoA n C60CoA + Octanoyl CoA n C80CoA + Octadecenoyl CoA n C181CoA + Palmitoyl CoA n C160CoA + Stearoyl CoA n C180CoA + Tetradecanoyl CoA n C140CoA + Tetradecenoyl CoA n C141CoA  (extracellular)

131. lipid8
   diacylglycerols (total) ⇌ 1 2 Diacyl sn glycerol didodecanoyl n C120 + 1 2 Diacyl sn glycerol ditetradecanoyl n C140 + 1 2 Diacyl sn glycerol ditetradec 7 enoyl n C141 + 1 2 Diacyl sn glycerol dihexadecanoyl n C160 + 1 2 Diacyl sn glycerol dihexadec 9 enoyl n C161 + 1 2 Diacyl sn glycerol dioctadecanoyl n C180 + 1 2 Diacyl sn glycerol dioctadec 11 enoyl n C181  (extracellular)

132. lipid9
   CDP-Diacylglycerol ⇌ CDP 1 2 didodecanoylglycerol + CDP 1 2 dihexadec 9 enoylglycerol + CDP 1 2 dihexadecanoylglycerol + CDP 1 2 dioctadec 11 enoylglycerol + CDP 1 2 dioctadecanoylglycerol + CDP 1 2 ditetradec 7 enoylglycerol + CDP 1 2 ditetradecanoylglycerol  (extracellular)

133. 3-oxoacyl-[acyl-carrier-protein] reductase
   3 Oxohexanoyl acyl carrier protein + H + Nicotinamide adenine dinucleotide phosphate reduced ⇌ R 3 Hydroxyhexanoyl acyl carrier protein + NADP+  (apicoplast)
   Genes: FabG

134. Crotonoyl-[acyl-carrier-protein] hydratase
   R 3 Hydroxyhexanoyl acyl carrier protein → H2O + trans Hex 2 enoyl acyl carrier protein  (apicoplast)
   Genes: FabZ

135. enoyl-[acyl-carrier-protein] reductase (NADH)
   H + Nicotinamide adenine dinucleotide reduced + trans Hex 2 enoyl acyl carrier protein → Hexanoyl ACP n C60ACP + NAD+  (apicoplast)
   Genes: ENR

136. inositol-polyphosphate multikinase
   ATP + 1D-myo-Inositol 1,4,5,6-tetrakisphosphate → ADP + H + 1D-myo-Inositol 1,3,4,5,6-pentakisphosphate  (cytosol)
   Genes: IPK2

137. phosphoinositide phospholipase C
   H2O + 0.01 1 Phosphatidyl D myo inositol 4 5 bisphosphate → 0.01 diacylglycerols (total) + H + 1D myo Inositol 1 4 5 trisphosphate  (cytosol)
   Genes: PI-PLC

138. lipid3
   diacylglycerols (total) ⇌ 1 2 Diacyl sn glycerol didodecanoyl n C120 + 1 2 Diacyl sn glycerol ditetradecanoyl n C140 + 1 2 Diacyl sn glycerol ditetradec 7 enoyl n C141 + 1 2 Diacyl sn glycerol dihexadecanoyl n C160 + 1 2 Diacyl sn glycerol dihexadec 9 enoyl n C161 + 1 2 Diacyl sn glycerol dioctadecanoyl n C180 + 1 2 Diacyl sn glycerol dioctadec 11 enoyl n C181  (cytosol)

139. dgl_prod2
   1 2 Diacyl sn glycerol didodecanoyl n C120 → diacyl - phosphatidylglycerol (total)  (cytosol)

140. dgl_prod3
   1 2 Diacyl sn glycerol ditetradecanoyl n C140 → diacyl - phosphatidylglycerol (total)  (cytosol)

141. dgl_prod4
   1 2 Diacyl sn glycerol ditetradec 7 enoyl n C141 → diacyl - phosphatidylglycerol (total)  (cytosol)

142. dgl_prod5
   1 2 Diacyl sn glycerol dihexadecanoyl n C160 → diacyl - phosphatidylglycerol (total)  (cytosol)

143. dgl_prod6
   1 2 Diacyl sn glycerol dihexadec 9 enoyl n C161 → diacyl - phosphatidylglycerol (total)  (cytosol)

144. dgl_prod7
   1 2 Diacyl sn glycerol dioctadecanoyl n C180 → diacyl - phosphatidylglycerol (total)  (cytosol)

145. dgl_prod8
   1 2 Diacyl sn glycerol dioctadec 11 enoyl n C181 → diacyl - phosphatidylglycerol (total)  (cytosol)

146. diacylglycerol cholinephosphotransferase
   CDPcholine + 0.01 diacylglycerols (total) → CMP + H + 0.01 Phosphatidylcholine  (cytosol)
   Genes: CEPT

147. pc_prod
   Phosphatidylcholine → Phosphatidylcholine (total)  (cytosol)

148. ethanolaminephosphotransferase
   CDPethanolamine + 0.01 diacylglycerols (total) ⇌ CMP + H + 0.01 Phosphatidylethanolamine  (cytosol)
   Genes: CEPT

149. lipid5
   Phosphatidylethanolamine ⇌ phosphatidylethanolamine didodecanoyl n C120 + phosphatidylethanolamine ditetradecanoyl n C140 + phosphatidylethanolamine ditetradec 7 enoyl n C141 + phosphatidylethanolamine dihexadecanoyl n C160 + phosphatidylethanolamine dihexadec 9enoyl n C161 + phosphatidylethanolamine dioctadecanoyl n C180 + phosphatidylethanolamine dioctadec 11 enoyl n C181  (cytosol)

150. pe_prod1
   phosphatidylethanolamine didodecanoyl n C120 → Phosphatidylethanolamine (total)  (cytosol)

151. pe_prod2
   phosphatidylethanolamine ditetradecanoyl n C140 → Phosphatidylethanolamine (total)  (cytosol)

152. pe_prod3
   phosphatidylethanolamine ditetradec 7 enoyl n C141 → Phosphatidylethanolamine (total)  (cytosol)

153. pe_prod4
   phosphatidylethanolamine dihexadecanoyl n C160 → Phosphatidylethanolamine (total)  (cytosol)

154. pe_prod5
   phosphatidylethanolamine dihexadec 9enoyl n C161 → Phosphatidylethanolamine (total)  (cytosol)

155. pe_prod6
   phosphatidylethanolamine dioctadecanoyl n C180 → Phosphatidylethanolamine (total)  (cytosol)

156. pe_prod7
   phosphatidylethanolamine dioctadec 11 enoyl n C181 → Phosphatidylethanolamine (total)  (cytosol)

157. pe_prod8
   Phosphatidylethanolamine → Phosphatidylethanolamine (total)  (cytosol)

158. dgl_prod1
   diacylglycerols (total) → diacyl - phosphatidylglycerol (total)  (cytosol)

159. CDP-diacylglycerol-inositol 3-phosphatidyltransferase
   0.01 CDP-Diacylglycerol + myo_Inositol → CMP + H + 0.01 Phosphatidyl 1D myo inositol  (cytosol)
   Genes: PIS

160. phosphatidylinositol 3-kinase
   ATP + 0.01 Phosphatidyl 1D myo inositol → ADP + H + 0.01 Phosphatidyl 3D myo inositol  (cytosol)
   Genes: PI3K

161. pi_prod2
   Phosphatidyl 3D myo inositol → Phosphatidylinositol (total)  (cytosol)

162. 1-phosphatidylinositol 4-kinase
   ATP + 0.01 Phosphatidyl 1D myo inositol → ADP + H + 0.01 Phosphatidyl 4D myo inositol  (cytosol)
   Genes: PI4KB

163. pi_prod1
   Phosphatidyl 4D myo inositol → Phosphatidylinositol (total)  (cytosol)

164. pi_prod3
   Phosphatidyl 1D myo inositol → Phosphatidylinositol (total)  (cytosol)

165. trans-hexaprenyltranstransferase
   all trans Hexaprenyl diphosphate + Isopentenyl_diphosphate → all trans Heptaprenyl diphosphate + Diphosphate  (mitochondria)
   Genes: OPP

166. bis(5'-nucleosyl)-tetraphosphatase (asymmetrical)
   H2O + P1,P4-Bis(5-uridyl) tetraphosphate → 2 H + UMP + UTP  (cytosol)
   Genes: Ap4AH

167. AMPPT1, EC 2.7.4.10
   ADP + UDP ⇌ AMP + UTP  (cytosol)
   Genes: GAK

168. RNDR5, EC 1.17.4.1
   Reduced_thioredoxin + UTP → dUDP + H2O + Oxidized_thioredoxin  (cytosol)
   Genes: PF3D7_1015800 and RNR and PF3D7_1437200

169. Protein disulfide-isomerase
   protein disulfide isomerase II oxidized + 2 Reduced_glutathione → protein disulfide isomerase II reduced + Oxidized_glutathione  (cytosol)
   Genes: PDI8 or PDI-11 or PF3D7_1352500 or PDI-14 or PDI-Trans

170. Protein disulfide-isomerase
   periplasmic disulfide isomerasethiol disulphide oxidase oxidized + 2 Reduced_glutathione → periplasmic disulfide isomerasethiol disulphide oxidase reduced + Oxidized_glutathione  (cytosol)
   Genes: PDI8 or PDI-11 or PF3D7_1352500 or PDI-14 or PDI-Trans

171. MET SLV
   5 methylthio d ribose 1 phosphate → L_Methionine  (cytosol)

172. Methionine methyltransferase, EC 2.1.1.12
   S Adenosyl L methionine + L_Methionine → S Adenosyl L homocysteine + mmet  (cytosol)
   Genes: RCM1

173. adenosine deaminase
   5_Methylthioadenosine + H2O + H → 5-methyl thioinosine + Ammonium  (cytosol)
   Genes: ADA

174. 6-pyruvoyltetrahydropterin synthase
   2 Amino 4 hydroxy 6 erythro 1 2 3 trihydroxypropyl dihydropteridine triphosphate → 6 hydroxymethyl dihydropterin + Inorganic_triphosphate  (cytosol)
   Genes: PTPS

175. trna_ala
   tRNA_Ala ⇌  (cytosol)
   Genes: PF3D7_0411500 or PF3D7_0620800 or PF3D7_0702700

176. trna_asp
   tRNA_Asp ⇌  (cytosol)
   Genes: PF3D7_0714700

177. trna_cys
   tRNA_Cys ⇌  (cytosol)
   Genes: PF3D7_1370100

178. trna_gly
   tRNA_Gly ⇌  (cytosol)
   Genes: PF3D7_1103200 or PF3D7_1370200

179. trna_his
   tRNA_His ⇌  (cytosol)
   Genes: PF3D7_0706900

180. trna_ile
   tRNA_Ile ⇌  (cytosol)
   Genes: PF3D7_0312700 or PF3D7_0410200

181. trna_leu
   tRNA_Leu ⇌  (cytosol)
   Genes: PF3D7_0510600 or PF3D7_0527800 or PF3D7_0620900 or PF3D7_0714800 or PF3D7_1103300

182. trna_lys
   tRNA_Lys ⇌  (cytosol)
   Genes: PF3D7_0707100 or PF3D7_0707000

183. trna_pro
   tRNA_Pro ⇌  (cytosol)
   Genes: PF3D7_1216800 or PF3D7_1418400 or PF3D7_1339200

184. trna_secys
   tRNA_SeCys ⇌  (cytosol)
   Genes: PF3D7_1438200

185. trna_ser
   tRNA_Ser ⇌  (cytosol)
   Genes: PF3D7_0410100 or PF3D7_0621600 or PF3D7_0714900 or PF3D7_1337600

186. trna_thr
   tRNA_Thr ⇌  (cytosol)
   Genes: PF3D7_0706800 or PF3D7_0730700 or PF3D7_1355400

187. trna_tyr
   tRNA_Tyr ⇌  (cytosol)
   Genes: PF3D7_0702800

188. trna_val
   tRNA_Val ⇌  (cytosol)
   Genes: PF3D7_0312600 or PF3D7_0730600 or PF3D7_1251900

189. trna_arg
   tRNA_Arg ⇌  (cytosol)
   Genes: PF3D7_0529600 or PF3D7_1370000 or PF3D7_1369800 or PF3D7_1341000

190. trna_met
   tRNA_Met ⇌  (cytosol)
   Genes: PF3D7_1438300 or PF3D7_1339100

191. trna_asn
   tRNA_Asn ⇌  (cytosol)
   Genes: PF3D7_0403000

192. trna_gln
   tRNA_Gln ⇌  (cytosol)
   Genes: PF3D7_0203500

193. trna_glu
   tRNA_Glu ⇌  (cytosol)
   Genes: PF3D7_0411600 or PF3D7_0527700 or PF3D7_1252000

194. trna_phe
   tRNA_Phe ⇌  (cytosol)
   Genes: PF3D7_0514400

195. trna_trp
   tRNA_Trp ⇌  (cytosol)
   Genes: PF3D7_1369900

196. fldox_exp
   → flavodoxin_oxidized  (apicoplast)
   Genes: NOS

197. FLDO[ap]
   2 flavodoxin_oxidized + H + Nicotinamide adenine dinucleotide phosphate reduced → 2 flavodoxin_reduced + NADP+  (apicoplast)

198. FLDR[ap], EC 1.18.1.2
   2 flavodoxin_reduced + NADP+ → 2 flavodoxin_oxidized + H + Nicotinamide adenine dinucleotide phosphate reduced  (apicoplast)
   Genes: AIF or PF3D7_1139700 or FNR

199. 2dr_p
   2 Deoxy D ribose 5 phosphate ⇌ 2 Deoxy D ribose 1 phosphate  (cytosol)

200. ATP:uridine 5-phosphotransferase
   ATP + Uridine → ADP + UMP  (cytosol)

201. THZPSN_mt, EC 2.8.1.7
   L_Cysteine + 1 deoxy D xylulose 5 phosphate + L_Tyrosine → 4 Hydroxy benzyl alcohol + 4 Methyl 5 2 hydroxyethyl thiazole + L_Alanine + CO2  (mitochondria)
   Genes: (NFS1 or SufS) and (PF3D7_1333200 or UBA4)

202. DHCRD1, EC 1.14.-.-
   Dihydroceramide + NADP+ + 0.5 O2 → ceramide + H2O + H + Nicotinamide adenine dinucleotide phosphate reduced  (cytosol)

203. 2_7_8_3, EC 2.7.8.3
   CDPcholine + ceramide + H → CMP + Sphingomyelin (generic)  (cytosol)
   Genes: SMS2 or SMS1

204. DHCRD2, EC 1.14.-.-
   Dihydroceramide + FAD + 0.5 O2 → ceramide + fadh2 + H2O  (cytosol)

205. HBZOPT_mt, EC 2.5.1.39
   4_Hydroxybenzoate + all trans Octaprenyl diphosphate → 3 Octaprenyl 4 hydroxybenzoate + 2 Diphosphate  (mitochondria)
   Genes: COQ2

206. OPHBDC_mt, EC 4.1.1.-
   3 Octaprenyl 4 hydroxybenzoate + H → 2_Octaprenylphenol + CO2  (mitochondria)

207. OPHHX_mt, EC 1.14.13.8
   2_Octaprenylphenol + Nicotinamide adenine dinucleotide phosphate reduced + 0.5 O2 → 2 Octaprenyl 6 hydroxyphenol + H2O + NADP+  (mitochondria)
   Genes: PF3D7_0815300

208. OHPHM_mt, EC 2.1.1.64
   2 Octaprenyl 6 hydroxyphenol + S Adenosyl L methionine → 2 Octaprenyl 6 methoxyphenol + S Adenosyl L homocysteine + H  (mitochondria)
   Genes: COQ3 or PF3D7_0916600

209. OMPHHX mt
   2 Octaprenyl 6 methoxyphenol + 0.5 O2 → 2 Octaprenyl 6 methoxy 1 4 benzoquinol  (mitochondria)
   Genes: PF3D7_0815300

210. OMBZLM_mt, EC 2.1.1.201
   2 Octaprenyl 6 methoxy 1 4 benzoquinol + S Adenosyl L methionine → 2 Octaprenyl 3 methyl 6 methoxy 1 4 benzoquinol + S Adenosyl L homocysteine + H  (mitochondria)
   Genes: COQ5 or PF3D7_0407100

211. OMMBLHX_mt, EC 1.14.13.8
   2 Octaprenyl 3 methyl 6 methoxy 1 4 benzoquinol + 0.5 O2 → 2 Octaprenyl 3 methyl 5 hydroxy 6 methoxy 1 4 benzoquinol  (mitochondria)
   Genes: PF3D7_0815300

212. DMQMT_mt, EC 2.1.1.64
   2 Octaprenyl 3 methyl 5 hydroxy 6 methoxy 1 4 benzoquinol + S Adenosyl L methionine → S Adenosyl L homocysteine + H + Ubiquinol_8  (mitochondria)
   Genes: COQ3 or PF3D7_0916600

213. GLUDy[ap], EC 1.4.1.4
   glu_L + H2O + NADP+ ⇌ akg + Nicotinamide adenine dinucleotide phosphate reduced + nh3  (apicoplast)
   Genes: GDH2

214. DOLPMT3, EC 2.4.1.130
   0.1 Dolichyl phosphate D-mannose + 0.1 alpha-D-Mannosyl)6-beta-D-mannosyl-diacetylchitobiosyldiphosphodolichol → 0.1 Dolichol_phosphate + H + 0.1 alpha-D-Mannosyl)7-beta-D-mannosyl-diacetylchitobiosyldiphosphodolichol  (cytosol)
   Genes: GPI10

215. DOLPMT4, EC 2.4.1.130
   0.1 Dolichyl phosphate D-mannose + 0.1 alpha-D-Mannosyl)7-beta-D-mannosyl-diacetylchitobiosyldiphosphodolichol → 0.1 Dolichol_phosphate + H + 0.1 m8mpdol_L  (cytosol)
   Genes: GPI10

216. HMGLB
   2 H [cytosol] + host hemoglobin [cytosol] → 36 L_Alanine [cytosol] + 6 L_Arginine [cytosol] + 10 L_Asparagine [cytosol] + 15 L_Aspartate [cytosol] + 3 L_Cysteine [cytosol] + 4 L_Glutamine [cytosol] + 12 L_Glutamate [cytosol] + 20 Glycine [cytosol] + Hydrogen_peroxide [cytosol] + 19 L_Histidine [cytosol] + 36 L_Leucine [cytosol] + 22 L_Lysine [cytosol] + 5 L_Methionine [cytosol] + 15 L_Phenylalanine [cytosol] + pheme [food vacuole] + 14 L_Proline [cytosol] + 16 L_Serine [cytosol] + 16 L_Threonine [cytosol] + 3 L_Tryptophan [cytosol] + 6 L_Tyrosine [cytosol] + 31 L_Valine [cytosol]
   Genes: ((PMI and PMII and PMIII and PM4 and PMV and PM6 and PF3D7_1033800 and PM8 and PMIX and PMX) or (FP2B and FP3 and FP2A)) and M1AAP and EH2 and APP and M18AAP and DPAP1 and DPAP2 and FLN and LAP and METAP1a and METAP1c and METAP1b and METAP2 and AAT1 and SUB3 and SUB1 and SUB2 and FCP

217. GLNGLU, EC 6.3.5.7
   ADP + glntrna + L_Glutamate + Phosphate ⇌ ATP + L_Glutamine + L Glutamyl tRNA Glu  (cytosol)
   Genes: GATA and GATB

218. protein aggregate reaction for biomass
   0.1364 L Alanyl tRNA Ala + 0.1349 argtrna + 0.6245 asntrna + 0.2994 asptrna + 0.0674 L Cysteinyl tRNA Cys + 0.1 N Formylmethionyl tRNA + 0.1353 glntrna + 0.3505 L Glutamyl tRNA Glu + 0.1827 glytrna + 0.1063 L Histidyl tRNA His + 0.3566 L Isoleucyl tRNA Ile + 0.3405 L Leucyl tRNA Leu + 0.5124 lystrna + 0.1019 L Methionyl tRNA Met + 0.1823 phetrna + 0.1085 protrna + 0.3055 L Seryl tRNA Ser + 0.2045 L Threonyl tRNA Thr + 0.02095 trptrna + 0.1379 L Tyrosyl tRNA Tyr + 0.203 L Valyl tRNA Val → protein  (cytosol)

219. HMBZ, EC 4.99.1.8
   pheme → hemozoin  (food vacuole)
   Genes: HDP

220. Nitrate reductase (NADPH), mitochondrial, EC 1.7.1.3
   H + Nicotinamide adenine dinucleotide phosphate reduced + Nitrate → H2O + NADP+ + Nitrite  (mitochondria)
   Genes: PF3D7_1367500

221. nitrite reductase [NAD(P)H]
   5 H + 3 Nicotinamide adenine dinucleotide reduced + Nitrite → 2 H2O + 3 NAD+ + Ammonium  (mitochondria)
   Genes: AIF

222. Nitrate reductase (NADH), mitochondrial, EC 1.7.1.1
   H + Nicotinamide adenine dinucleotide reduced + Nitrate → H2O + NAD+ + Nitrite  (mitochondria)
   Genes: PF3D7_1367500

223. HMT, EC 2.1.1.10
   S Adenosyl L methionine + L_Homocysteine → 2 L_Methionine  (cytosol)
   Genes: PF3D7_1233700

224. ORNCT, EC 2.1.3.3
   Carbamoyl_phosphate + Ornithine → citrul + Phosphate  (cytosol)
   Genes: ATCase

225. PSTK, EC 2.7.1.164
   ATP + L Seryl tRNA Sec ⇌ ADP + O-Phosphoseryl-tRNA(Sec)  (cytosol)
   Genes: PSTK

226. PYRDAT, EC 1.1.1.21
   Pyridoxal → pyrdat  (cytosol)
   Genes: PF3D7_1364600 or PF3D7_1409100

227. 2.4.1.141, EC 2.4.1.141
   naglc2p_L + UDP N acetyl D glucosamine ⇌ alpha-D-Glucosyl)3-(alpha-D-mannosyl)8-beta-D-mannosyl-diacetylchitobiosyldiphosphodolichol + UDP  (cytosol)
   Genes: ALG14 or ALG13

228. THZPSN_mt2, EC 2.8.1.7
   L_Cysteine + 1 deoxy D xylulose 5 phosphate + Glycine → 4 Hydroxy benzyl alcohol + 4 Methyl 5 2 hydroxyethyl thiazole + L_Alanine + CO2  (mitochondria)
   Genes: (NFS1 or SufS) and (PF3D7_1333200 or UBA4)

229. PYK[ap]2, EC 2.7.1.40
   gdp + H + Phosphoenolpyruvate → gtp + Pyruvate  (apicoplast)
   Genes: PyKII

230. AMPPT2, EC 2.7.4.10
   ADP + GDP ⇌ AMP + GTP  (cytosol)
   Genes: GAK

231. Gp4Ghydrolase,assymetrically, EC 3.6.1.17
   gp4g + H2O → GMP + GTP + 2 H  (cytosol)
   Genes: Ap4AH

232. DHORD2_mt, EC 1.3.5.2
   S_Dihydroorotate + Ubiquinone_8 → Orotate + Ubiquinol_8  (mitochondria)
   Genes: DHODH

233. SMPD3l_host, EC 3.1.4.12
   H2O + sphmyln_host → Choline_phosphate + ceramide + H  (cytosol)
   Genes: NSM

234. GST12_c, EC 2.5.1.18
   Reduced_glutathione + glutathione-protein conjugate (intracellular) → oxidized glutathione and protein  (cytosol)
   Genes: GST

235. GST12_e, EC 2.5.1.18
   Reduced_glutathione + glutathione-protein conjugate (extracellular) → oxidized glutathione and protein  (extracellular)
   Genes: EXP1

236. THIORDXi_mt, EC 1.11.1.15
   hydroperoxy group on protein + Hydrogen_peroxide + Reduced_thioredoxin → hydroxyl group on protein + 2 H2O + trdox  (mitochondria)

237. THIORDXi_mt2, EC 1.11.1.15
   proteinSS + Reduced_thioredoxin → proteinSHSH + trdox  (mitochondria)

238. GHMT2r_ap, EC 2.1.2.1
   ser_L + thf ⇌ gly + H2O + mlthf  (apicoplast)
   Genes: PF3D7_1235600

239. pe_prod9
   1 Acyl sn glycero 3 phosphoethanolamine n C120 → Phosphatidylethanolamine (total)  (cytosol)

240. pe_prod10
   1 Acyl sn glycero 3 phosphoethanolamine n C140 → Phosphatidylethanolamine (total)  (cytosol)

241. pe_prod11
   1 Acyl sn glycero 3 phosphoethanolamine n C141 → Phosphatidylethanolamine (total)  (cytosol)

242. pe_prod12
   1 Acyl sn glycero 3 phosphoethanolamine n C160 → Phosphatidylethanolamine (total)  (cytosol)

243. pe_prod13
   1 Acyl sn glycero 3 phosphoethanolamine n C161 → Phosphatidylethanolamine (total)  (cytosol)

244. pe_prod14
   1 Acyl sn glycero 3 phosphoethanolamine n C180 → Phosphatidylethanolamine (total)  (cytosol)

245. pe_prod15
   1 Acyl sn glycero 3 phosphoethanolamine n C181 → Phosphatidylethanolamine (total)  (cytosol)

246. pe_prod16
   2 Acyl sn glycero 3 phosphoethanolamine n C120 → Phosphatidylethanolamine (total)  (cytosol)

247. pe_prod17
   2 Acyl sn glycero 3 phosphoethanolamine n C140 → Phosphatidylethanolamine (total)  (cytosol)

248. pe_prod18
   2 Acyl sn glycero 3 phosphoethanolamine n C141 → Phosphatidylethanolamine (total)  (cytosol)

249. pe_prod19
   2 Acyl sn glycero 3 phosphoethanolamine n C160 → Phosphatidylethanolamine (total)  (cytosol)

250. pe_prod20
   2 Acyl sn glycero 3 phosphoethanolamine n C161 → Phosphatidylethanolamine (total)  (cytosol)

251. pe_prod21
   2 Acyl sn glycero 3 phosphoethanolamine n C180 → Phosphatidylethanolamine (total)  (cytosol)

252. pe_prod22
   2 Acyl sn glycero 3 phosphoethanolamine n C181 → Phosphatidylethanolamine (total)  (cytosol)

253. ps_prod1
   phosphatidylserine didodecanoyl n C120 → Phosphatidylserine (total)  (cytosol)

254. ps_prod2
   phosphatidylserine ditetradecanoyl n C140 → Phosphatidylserine (total)  (cytosol)

255. ps_prod3
   phosphatidylserine ditetradec 7 enoyl n C141 → Phosphatidylserine (total)  (cytosol)

256. ps_prod4
   phosphatidylserine dihexadecanoyl n C160 → Phosphatidylserine (total)  (cytosol)

257. ps_prod5
   phosphatidylserine dihexadec 9 enoyl n C161 → Phosphatidylserine (total)  (cytosol)

258. ps_prod6
   phosphatidylserine dioctadecanoyl n C180 → Phosphatidylserine (total)  (cytosol)

259. ps_prod7
   phosphatidylserine dioctadec 11 enoyl n C181 → Phosphatidylserine (total)  (cytosol)

260. pi_prod4
   phosphatidylinositol → Phosphatidylinositol (total)  (cytosol)

261. pg_prod1
   Phosphatidylglycerol didodecanoyl n C120 → Phosphatidylglycerol (total)  (cytosol)

262. pg_prod2
   Phosphatidylglycerol ditetradecanoyl n C140 → Phosphatidylglycerol (total)  (cytosol)

263. pg_prod3
   Phosphatidylglycerol ditetradec 7 enoyl n C141 → Phosphatidylglycerol (total)  (cytosol)

264. pg_prod4
   Phosphatidylglycerol dihexadecanoyl n C160 → Phosphatidylglycerol (total)  (cytosol)

265. pg_prod5
   Phosphatidylglycerol dihexadec 9 enoyl n C161 → Phosphatidylglycerol (total)  (cytosol)

266. pg_prod6
   Phosphatidylglycerol dioctadecanoyl n C180 → Phosphatidylglycerol (total)  (cytosol)

267. pg_prod7
   Phosphatidylglycerol dioctadec 11 enoyl n C181 → Phosphatidylglycerol (total)  (cytosol)

268. acylpg_prod1
   acyl phosphatidylglycerol n C120 → acyl - phosphatidylglycerol (total)  (cytosol)

269. acylpg_prod2
   acyl phosphatidylglycerol n C140 → acyl - phosphatidylglycerol (total)  (cytosol)

270. acylpg_prod3
   acyl phosphatidylglycerol n C141 → acyl - phosphatidylglycerol (total)  (cytosol)

271. acylpg_prod4
   acyl phosphatidylglycerol n C160 → acyl - phosphatidylglycerol (total)  (cytosol)

272. acylpg_prod5
   acyl phosphatidylglycerol n C161 → acyl - phosphatidylglycerol (total)  (cytosol)

273. acylpg_prod6
   acyl phosphatidylglycerol n C180 → acyl - phosphatidylglycerol (total)  (cytosol)

274. acylpg_prod7
   acyl phosphatidylglycerol n C181 → acyl - phosphatidylglycerol (total)  (cytosol)

275. acoa_prod2
   Acetoacetyl_CoA → acoa  (cytosol)

276. acoa_prod8
   malcoa → acoa  (cytosol)

277. acoa_prod10
   Octadecynoyl CoA n C182CoA → acoa  (cytosol)

278. acoa_prod13
   Propanoyl_CoA → acoa  (cytosol)

279. gthrd_heme
   Reduced_glutathione + Protoheme → Oxidized_glutathione + degraded heme  (cytosol)

280. GTHOr[ap], EC 1.8.1.7
   gthox + H + Nicotinamide adenine dinucleotide phosphate reduced ⇌ 2 gthrd + NADP+  (apicoplast)
   Genes: GR

281. GTHP[ap], EC 1.11.1.9
   hydroperoxy group on protein + 2 gthrd + h2o2 → hydroxyl group on protein + gthox + 2 H2O  (apicoplast)

282. GTHP[ap]2, EC 1.11.1.9
   2 gthrd + proteinSS → gthox + proteinSHSH  (apicoplast)